Streptococcus_pneumoniae_R6_SEED_model (yw595/SEED): Coenzyme A Biosynthesis
Organism: Streptococcus pneumoniae R6
7 reactions and 6 genes.

1. ATP:pantothenate 4'-phosphotransferase (rxn12510), EC 2.7.1.33
   ATP + PAN <-> ADP + 4-phosphopantothenate  (cytosol)
   Genes: peg.2089

2. (R)-4'-Phosphopantothenate:L-cysteine ligase (rxn12512), EC 6.3.2.5
   ATP + L-Cysteine + 4-phosphopantothenate -> PPi + AMP + (R)-4'-Phosphopantothenoyl-L-cysteine  (cytosol)
   Genes: peg.2219

3. N-[(R)-4'-Phosphopantothenoyl]-L-cysteine carboxy-lyase (rxn02341), EC 4.1.1.36
   H+ + (R)-4'-Phosphopantothenoyl-L-cysteine -> CO2 + Phosphopantetheine  (cytosol)
   Genes: peg.1110

4. ATP:pantetheine-4'-phosphate adenylyltransferase (rxn02175), EC 2.7.7.3
   ATP + Phosphopantetheine <-> PPi + Dephospho-CoA  (cytosol)
   Genes: peg.1781

5. ATP:dephospho-CoA 3'-phosphotransferase (rxn00100), EC 2.7.1.24
   ATP + Dephospho-CoA -> ADP + CoA  (cytosol)
   Genes: peg.2208

6. phosphopantothenate-cysteine ligase (rxn09177), EC 6.3.2.5
   CTP + L-Cysteine + 4-phosphopantothenate -> PPi + CMP + (R)-4'-Phosphopantothenoyl-L-cysteine  (cytosol)
   Genes: peg.2219

7. (R)-Pantoate:NADP+ 2-oxidoreductase (rxn01790), EC 1.1.1.169
   NADP + Pantoate <-> NADPH + H+ + 2-Dehydropantoate  (cytosol)
   Genes: peg.403

Genes: peg.2089, peg.2208, peg.1110, peg.2219, peg.1781, peg.403